One subsystem of Path2Models BMID000000141883, a genome-scale metabolic model of Verminephrobacter eiseniae (strain EF01-2): 6 reactions and 2 genes.
The model assigns no subsystems; reactions are grouped by the KEGG pathway of their KEGG reaction, so a group may be only a fragment of its pathway. Arrows are two-way because the pipeline did not curate directions.

- H2O + 3-Hydroxy-5,9,17-trioxo-4,5:9,10-disecoandrosta-1(10),2-dien-4-oate ⇌ H(+) + 2-Hydroxy-cis-hex-2,4-dienoate + 9,17-dioxo-1,2,3,4,10,19-hexanorandrostan-5-oate in the intracellular. 4,5:9,10-diseco-3-hydroxy-5,9,17-trioxoandrosta-1(10),2-diene-4-oate hydrolase ( (2Z,4Z)-2-hydroxyhexa-2,4-dienoate-forming) (EC 3.7.1.17), no gene assigned. KEGG R09883.
- H(+) + 3-Hydroxy-5,9,17-trioxo-4,5:9,10-disecoandrosta-1(10),2-dien-4-oate ⇌ 3,4-dihydroxy-9,10-secoandrosta-1,3,5(10)-triene-9,17-dione + dioxygen in the intracellular. 3,4-Dihydroxy-9,10-secoandrosta-1,3,5(10)-triene-9,17-dione:oxygen 4,5-oxidoreductase (decyclizing) (EC 1.13.11.25), no gene assigned. KEGG R04597.
- H(+) + H2O + 3,4-dihydroxy-9,10-secoandrosta-1,3,5(10)-triene-9,17-dione + flavin mononucleotide ⇌ FMNH2 + dioxygen + 3-hydroxy-9,10-secoandrosta-1,3,5(10)-triene-9,17-dione in the intracellular. 3-hydroxy-9,10-secoandrosta-1,3,5(10)-triene-9,17-dione,FMNH2:oxygen oxidoreductase (EC 1.14.14.12), no gene assigned. KEGG R09819.
- 3-hydroxy-9,10-secoandrosta-1,3,5(10)-triene-9,17-dione ⇌ 9alpha-hydroxyandrosta-1,4-diene-3,17-dione in the intracellular. R09885, no gene assigned. KEGG R09885.
- H2O + 9alpha-hydroxyandrosta-1,4-diene-3,17-dione + NAD(+) ⇌ H(+) + NADH(2-) + androsta-1,4-diene-3,17-dione + dioxygen in the intracellular. androsta-1,4-diene-3,17-dione,NADH:oxygen oxidoreductase (9alpha-hydroxylating) (EC 1.14.13.142), encoded by MetaCyc_GHY5_3997_MONOMER. KEGG R09860.
- androstenedione + an oxidized electron acceptor ⇌ AH2 + androsta-1,4-diene-3,17-dione in the intracellular. androstenedione:acceptor Delta1-oxidoreductase (EC 1.3.99.4), encoded by MetaCyc_GHY5_2203_MONOMER. KEGG R09884.

Subsystem: Steroid degradation